Degradation of flavonoids - Synechocystis sp. PCC 6803 GT-S
KEGG pathway syy00946
Organism: Synechocystis sp. PCC 6803 GT-S (Prokaryotes > Bacteria > Cyanobacteriota > Synechocystis)
Derived from the reference map by orthology, which does not show that the pathway is active here.
Class: Metabolism > Biosynthesis of other secondary metabolites

Flavonoids are polyphenolic compounds with the C6-C3-C6 skeleton structure. Natural flavonoids, including their O-glycoside and C-glycoside forms, are synthesized as plant secondary metabolites and thus ubiquitously found in foods of plant origin. Because of the potential health benefits of dietary flavonoids, there has been much interest in characterizing the involvement of gut microbiome and identifying key metabolites and their interactions. For example, equol metabolized from soy products is known to have estrogenic activity.

Reactions:
* Daidzin => Daidzein. Daidzin + H2O <=> Daidzein + beta-D-Glucose (R13051, EC 3.2.1.21). Catalysed by beta-glucosidase: bgl (SYNGTS_1860).
* Genistin => Genistein. Genistin + H2O <=> Genistein + beta-D-Glucose (R13052, EC 3.2.1.21). Catalysed by beta-glucosidase: bgl.
* Isoquercitrin => Quercetin. Isoquercitrin + H2O <=> Quercetin + beta-D-Glucose (R13065, EC 3.2.1.21). Catalysed by beta-glucosidase: bgl.
* Naringenin 7-O-beta-D-glucoside => Naringenin. Naringenin 7-O-beta-D-glucoside + H2O <=> Naringenin + beta-D-Glucose (R13081, EC 3.2.1.21). Catalysed by beta-glucosidase: bgl.

Compounds on the reference map, across all species:
Oxaloacetate; Quercetin; Naringenin; 4-Hydroxyphenylacetate; Phloretin; Dihydrokaempferol; 3,4-Dihydroxyphenylacetate; Apigenin; Luteolin; Taxifolin; Phloretate; Phloroglucinol; Isoquercitrin; Rutin; Eriodictyol; Kaempferol; Genistein; Naringenin 7-O-beta-D-glucoside; Genistin; Naringin; Daidzein; Daidzin; 3,4-Dihydroxyphenylpropanoate; Puerarin; 4-Hydroxycinnamoylmethane; Equol; Dihydrogenistein; Alphitonin; Maesopsin; (R)-Dihydrodaidzein; (S)-Dihydrodaidzein; (3S,4R)-Tetrahydrodaidzein; O-Desmethylangolensin; 6'-Hydroxy-O-desmethylangolensin; 3-Hydroxyphloretin; 5,7,8-Trihydroxy-2-(4-hydroxyphenyl)-2,3-dihydro-4H-chromen-4-one; (2E,4E)-2,4-Dihydroxy-4-[6-(4-hydroxyphenyl)-2,4-dioxodihydro-2H-pyran-3(4H)-ylidene]but-2-enoate; 5-(4-Hydroxyphenyl)-3-oxovalero-delta-lactone; 5-Hydroxy-5-(4-hydroxyphenyl)-3-oxopentanoate; 4-Hydroxy-4-(4-hydroxyphenyl)-butan-2-one

Related pathways:
* Citrate cycle (TCA cycle)
